Exchange and demand reactions in Lactobacillus delbrueckii subsp. bulgaricus
Subsystem of Lactobacillus delbrueckii subsp. bulgaricus ATCC BAA-365 (Tjmoutinho/Lactobacillus), a genome-scale metabolic model of Lactobacillus delbrueckii subsp. bulgaricus. It holds 90 reactions.

Boundary reactions, extracellular, both ways: L-methionine R-oxide; Pb; Glycine; H+; L-alanylglycine; ala-L-Thr-L; ala-L-glu-L; Salicin; Cd2+; GLUM; D-Fructose; H2O; Cu2+; D-Mannitol; Cys-Gly; NH3; L-Arginine; Ornithine; Maltose; Glycerol; Gly-Met; Phosphate; L-Methionine; Zn2+; ala-L-asp-L; Sucrose; Dulcose; Gly-Phe; D-Serine; L-Serine; D-Methionine; N-Acetyl-D-glucosamine; Butyro-betaine; Gly-Cys; Ursin; XAN; Gly-Gln; Riboflavin; Sorbitol; D-Alanine; Mg; D-Mannose; BET; Gly-Tyr; fe3; Na+; Co2+; ARSENOBETAINE; L-Methionine S-oxide; Hg2+; Ala-Leu; gly-asp-L; D-Glucose; TRHL; HYXN; crotonobetaine; gly-pro-L; Gly-Leu; BIOT; O2; gly-glu-L; Ala-Gln; Uracil; L-Glutamine; met-L-ala-L; gly-asn-L; K+; Ala-His; Thiamin; CELB; CO2; Ca2+; ocdca; Folate; CoA; Spermidine; Putrescine; Heme; Menaquinone 7; meso-2,6-Diaminopimelate; L-Valine; L-Lysine; Mn2+; L-Isoleucine; NADP; Sulfate; Cl-; L-Tryptophan; Guanosine.
Boundary reactions, cytosol, both ways: Biomass.